Cardiolipin Biosynthesis CL(18:2(9Z,12Z)/18:4(6Z,9Z,12Z,15Z)/20:3(11Z,14Z,17Z)/14:0) (SMP0243844)

Organism: Homo sapiens
Category: Metabolic

Summary:
Cardiolipin (CL) is an important component of the inner mitochondrial membrane where it constitutes about 20% of the total lipid composition. It is essential for the optimal function of numerous enzymes that are involved in mitochondrial energy metabolism (Wikipedia). Cardiolipin biosynthesis occurs mainly in the mitochondria, but there also exists an alternative synthesis route for CDP-diacylglycerol that takes place in the endoplasmic reticulum. This second route may supplement this pathway. All membrane-localized enzymes are coloured dark green in the image. First, dihydroxyacetone phosphate (or glycerone phosphate) from glycolysis is used by the cytosolic enzyme glycerol-3-phosphate dehydrogenase [NAD(+)] to synthesize sn-glycerol 3-phosphate. Second, the mitochondrial outer membrane enzyme glycerol-3-phosphate acyltransferase esterifies an acyl-group to the sn-1 position of sn-glycerol 3-phosphate to form 1-acyl-sn-glycerol 3-phosphate (lysophosphatidic acid or LPA). Third, the enzyme 1-acyl-sn-glycerol-3-phosphate acyltransferase converts LPA into phosphatidic acid (PA or 1,2-diacyl-sn-glycerol 3-phosphate) by esterifying an acyl-group to the sn-2 position of the glycerol backbone. PA is then transferred to the inner mitochondrial membrane to continue cardiolipin synthesis. Fourth, magnesium-dependent phosphatidate cytidylyltransferase catalyzes the conversion of PA into CDP-diacylglycerol. Fifth, CDP-diacylglycerol--glycerol-3-phosphate 3-phosphatidyltransferase synthesizes phosphatidylglycerophosphate (PGP). Sixth, phosphatidylglycerophosphatase and protein-tyrosine phosphatase dephosphorylates PGP to form phosphatidylglycerol (PG). Last, cardiolipin synthase catalyzes the synthesis of cardiolipin by transferring a phosphatidyl group from a second CDP-diacylglycerol to PG. It requires a divalent metal cation cofactor.

Reactions among these elements:
1. Dihydroxyacetone phosphate + NADH => Glycerol 3-phosphate + NAD; catalysed by Glycerol-3-phosphate dehydrogenase [NAD(+)], cytoplasmic (GPD1)
2. Linoleoyl-CoA + Glycerol 3-phosphate => Coenzyme A + LysoPA(18:2(9Z,12Z)/0:0); catalysed by Glycerol-3-phosphate acyltransferase (GPAM), glycerol-3-phosphate acyltransferase
3. LysoPA(18:2(9Z,12Z)/0:0) + Stearidonoyl-CoA => Coenzyme A + PA(18:2(9Z,12Z)/18:4(6Z,9Z,12Z,15Z)); catalysed by 1-Acyl-sn-glycerol-3-phosphate acyltransferase epsilon

Proteins:
Glycerol-3-phosphate dehydrogenase [NAD(+)], cytoplasmic (GPD1, P21695); 1-Acyl-sn-glycerol-3-phosphate acyltransferase epsilon (AGPAT5, Q9NUQ2); Phosphatidate cytidylyltransferase 2 (CDS2, O95674); CDP-diacylglycerol--glycerol-3-phosphate 3-phosphatidyltransferase, mitochondrial (PGS1, Q32NB8); Phosphatidylglycerophosphatase and protein-tyrosine phosphatase 1 (PTPMT1, Q8WUK0); Cardiolipin synthase (CRLS1, Q9UJA2); Glycerol-3-phosphate acyltransferase

Genes in the diagram:
GPAM

Metabolites:
Coenzyme A; Cytidine monophosphate; Cytidine triphosphate; Dihydroxyacetone phosphate; Glycerol 3-phosphate; Hydrogen Ion; Linoleoyl-CoA; LysoPA(18:2(9Z,12Z)/0:0); NAD; NADH; PA(18:2(9Z,12Z)/18:4(6Z,9Z,12Z,15Z)); PG(16:0/16:0); Phosphate; Pyrophosphate; Stearidonoyl-CoA; Water

References:
PMID 16678169, PMID 21173190, PMID 22409430, PMID 18238778, PMID 24549054, PMID 7772607, PMID 14702039, PMID 17974005